# O-Antigen nucleotide sugar biosynthesis - Clostridium botulinum B Eklund 17B (NRP)
KEGG pathway cbk00541
Organism: Clostridium botulinum B Eklund 17B (NRP) (Prokaryotes > Bacteria > Clostridia > Clostridium)
Derived from the reference map by orthology, which does not show that the pathway is active here.
Class: Metabolism > Glycan biosynthesis and metabolism

## dTDP-L-Rha biosynthesis, Glc-1P => dTDP-L-Rha (module M00793, complete in this genome)
(1) D-Glucose 1-phosphate => dTDP-glucose. dTTP + D-Glucose 1-phosphate <=> Diphosphate + dTDP-glucose (R02328, EC 2.7.7.24). Catalysed by glucose-1-phosphate thymidylyltransferase: rfbA (CLL_A3253).
(2) dTDP-glucose => dTDP-4-oxo-6-deoxy-D-glucose. dTDP-glucose <=> dTDP-4-oxo-6-deoxy-D-glucose + H2O (R06513, EC 4.2.1.46). Catalysed by dTDP-glucose 4,6-dehydratase: CLL_A3251.
(3) dTDP-4-oxo-6-deoxy-D-glucose <=> dTDP-4-dehydro-beta-L-rhamnose (R06514, EC 5.1.3.13). Catalysed by dTDP-4-dehydrorhamnose 3,5-epimerase: rfbC (CLL_A3252), rfbC (CLL_A3435).
(4) dTDP-4-dehydro-beta-L-rhamnose => dTDP-L-rhamnose. dTDP-L-rhamnose + NADP+ <=> dTDP-4-dehydro-beta-L-rhamnose + NADPH + H+ (R02777, EC 1.1.1.133). Catalysed by dTDP-4-dehydrorhamnose reductase: rfbD (CLL_A3249).

## CDP-Abe biosynthesis, Glc-1P => CDP-Abe (module M01030, partly present)
(1) D-Glucose 1-phosphate <=> CDP-glucose. CTP + D-Glucose 1-phosphate <=> Diphosphate + CDP-glucose (R00956, EC 2.7.7.33). Catalysed by glucose-1-phosphate cytidylyltransferase: rfbF (CLL_A2338).
(2) CDP-glucose => CDP-4-dehydro-6-deoxy-D-glucose. CDP-glucose <=> CDP-4-dehydro-6-deoxy-D-glucose + H2O (R02426, EC 4.2.1.45). Catalysed by CDP-glucose 4,6-dehydratase: rfbG (CLL_A2337).
(3) CDP-4-dehydro-6-deoxy-D-glucose => CDP-4-dehydro-3,6-dideoxy-D-glucose. CDP-4-dehydro-3,6-dideoxy-D-glucose + NAD+ + H2O <=> CDP-4-dehydro-6-deoxy-D-glucose + NADH + H+ (R03391, EC 1.17.1.1). Catalysed by CDP-4-dehydro-6-deoxyglucose reductase, E1: CLL_A2328. Alternatively: CDP-4-dehydro-3,6-dideoxy-D-glucose + NADP+ + H2O <=> CDP-4-dehydro-6-deoxy-D-glucose + NADPH + H+ (R03392, EC 1.17.1.1). Catalysed by CDP-4-dehydro-6-deoxyglucose reductase, E1: CLL_A2328.
(4) CDP-4-dehydro-3,6-dideoxy-D-glucose => CDP-abequose. Reaction R08711. No gene is listed for this step.

## UDP-ManNAc3NAcA biosynthesis, UDP-GlcNAc => UDP-ManNAc3NAcA (module M01035, partly present)
(1) UDP-N-acetyl-alpha-D-glucosamine => UDP-N-acetyl-2-amino-2-deoxy-D-glucuronate. UDP-N-acetyl-alpha-D-glucosamine + 2 NAD+ + H2O <=> UDP-N-acetyl-2-amino-2-deoxy-D-glucuronate + 2 NADH + 2 H+ (R00421, EC 1.1.1.136). Catalysed by UDP-N-acetyl-D-glucosamine dehydrogenase: CLL_A3370.
(2) UDP-N-acetyl-2-amino-2-deoxy-D-glucuronate => UDP-2-acetamido-2-deoxy-alpha-D-ribo-hex-3-uluronate. UDP-N-acetyl-2-amino-2-deoxy-D-glucuronate + NAD+ <=> UDP-2-acetamido-2-deoxy-alpha-D-ribo-hex-3-uluronate + NADH + H+ (R10140, EC 1.1.1.335). Catalysed by UDP-N-acetyl-2-amino-2-deoxyglucuronate dehydrogenase: CLL_A3174.
(3) UDP-2-acetamido-2-deoxy-alpha-D-ribo-hex-3-uluronate => UDP-2-acetamido-3-amino-2,3-dideoxy-alpha-D-glucuronate. Reaction R10141. No gene is listed for this step.
(4) UDP-2-acetamido-3-amino-2,3-dideoxy-alpha-D-glucuronate => UDP-2,3-diacetamido-2,3-dideoxy-alpha-D-glucuronate. Acetyl-CoA + UDP-2-acetamido-3-amino-2,3-dideoxy-alpha-D-glucuronate <=> CoA + UDP-2,3-diacetamido-2,3-dideoxy-alpha-D-glucuronate (R10100, EC 2.3.1.201). Catalysed by UDP-2-acetamido-3-amino-2,3-dideoxy-glucuronate N-acetyltransferase: CLL_A3371.
(5) UDP-2,3-diacetamido-2,3-dideoxy-alpha-D-glucuronate <=> UDP-2,3-diacetamido-2,3-dideoxy-alpha-D-mannuronate (R09600, EC 5.1.3.23). Catalysed by UDP-GlcNAc3NAcA epimerase: CLL_A3182.

## Further reactions
- N-Acetyl-D-mannosamine 6-phosphate <=> N-Acetylneuraminate 9-phosphate. N-Acetylneuraminate 9-phosphate + Orthophosphate <=> N-Acetyl-D-mannosamine 6-phosphate + Phosphoenolpyruvate + H2O (R04435, EC 2.5.1.56). Catalysed by N-acetylneuraminate synthase: CLL_A2336.
- 2,4-Bis(acetamido)-2,4,6-trideoxy-beta-L-altropyranose => Pseudaminic acid. 2,4-Bis(acetamido)-2,4,6-trideoxy-beta-L-altropyranose + Phosphoenolpyruvate + H2O <=> Pseudaminic acid + Orthophosphate (R09841, EC 2.5.1.97). Catalysed by pseudaminic acid synthase: CLL_A0832.
- dTDP-4-oxo-6-deoxy-D-glucose => dTDP-4-amino-4,6-dideoxy-D-galactose. dTDP-4-amino-4,6-dideoxy-D-galactose + 2-Oxoglutarate <=> dTDP-4-oxo-6-deoxy-D-glucose + L-Glutamate (R04438, EC 2.6.1.59). Catalysed by dTDP-4-amino-4,6-dideoxygalactose transaminase: CLL_A3243.
- N-Acetyl-D-mannosamine => N-Acetylneuraminate. N-Acetylneuraminate + Orthophosphate <=> N-Acetyl-D-mannosamine + Phosphoenolpyruvate + H2O (R01804, EC 2.5.1.56). Catalysed by N-acetylneuraminate synthase: CLL_A2336.
- UDP-N-acetyl-alpha-D-glucosamine <=> UDP-N-acetyl-D-mannosamine (R00420, EC 5.1.3.14). Catalysed by UDP-N-acetylglucosamine 2-epimerase (non-hydrolysing): mnaA (CLL_A0489).
- D-Mannose 1-phosphate <=> GDP-mannose. GTP + D-Mannose 1-phosphate <=> Diphosphate + GDP-mannose (R00885, EC 2.7.7.13). Catalysed by mannose-1-phosphate guanylyltransferase: CLL_A0368.
- D-Glucose 1-phosphate <=> UDP-glucose. UTP + D-Glucose 1-phosphate <=> Diphosphate + UDP-glucose (R00289, EC 2.7.7.9). Catalysed by UTP--glucose-1-phosphate uridylyltransferase: galU (CLL_A3172).
- N-Acetyl-alpha-D-glucosamine 1-phosphate => UDP-N-acetyl-alpha-D-glucosamine. UTP + N-Acetyl-alpha-D-glucosamine 1-phosphate <=> Diphosphate + UDP-N-acetyl-alpha-D-glucosamine (R00416, EC 2.7.7.23). Catalysed by bifunctional UDP-N-acetylglucosamine pyrophosphorylase / glucosamine-1-phosphate N-acetyltransferase: glmU (CLL_A0148).

## Other genes on the map
- galE (CLL_A1708): UDP-glucose 4-epimerase [K01784; EC 5.1.3.2]
- CLL_A3241: NDP-sugar dehydratase or epimerase [K01784; EC 5.1.3.2]
- CLL_A2330: NAD dependent epimerase/dehydratase family [K01784; EC 5.1.3.2]
- manA (CLL_A2057): mannose-6-phosphate isomerase, class I [K01809; EC 5.3.1.8]
- manA (CLL_A3124): mannose-6-phosphate isomerase, class I [K01809; EC 5.3.1.8]

## Modules complete in this genome
- dTDP-L-Rha biosynthesis, Glc-1P => dTDP-L-Rha (M00793)
